Ubiquinone and other terpenoid-quinone biosynthesis in Rickettsia prowazekii str. Dachau
Subsystem of Path2Models BMID000000140536, a genome-scale metabolic model of Rickettsia prowazekii str. Dachau. It holds 19 reactions and 9 genes.
The model assigns no subsystems; reactions are grouped by the KEGG pathway of their KEGG reaction, so a group may be only a fragment of its pathway. Arrows are two-way because the pipeline did not curate directions.

1. S-adenosyl-L-methionine:3-(all-trans-octaprenyl)benzene-1,2-diol 2-O-methyltransferase (MNXR3953_i), EC 2.1.1.222, 2.1.1.64
   H(+) + 2-methoxy-6-(all-trans-octaprenyl)phenol + S-adenosyl-L-homocysteine ⇌ S-adenosyl-L-methionine + 3-(all-trans-octaprenyl)benzene-1,2-diol  (intracellular)
   Genes: MA3_03030

2. R04987 (MNXR15867_i), EC 1.14.13.-
   3-(all-trans-octaprenyl)benzene-1,2-diol + H2O + NADP(+) ⇌ H(+) + 2-octaprenylphenol + dioxygen + NADPH  (intracellular)
   Genes: MA3_03300

3. 3-octaprenyl-4-hydroxybenzoate carboxy-lyase (MNXR3978_i), EC 4.1.1.-
   H(+) + 4-hydroxy-3-octaprenylbenzoate ⇌ CO(2) + 2-octaprenylphenol  (intracellular)
   Genes: MA3_02630 or MA3_04015

4. 4-hydroxy-3-polyprenylbenzoate carboxy-lyase (MNXR59754_i), EC 4.1.1.-
   H(+) + 4-Hydroxy-3-polyprenylbenzoate ⇌ CO(2) + 2-Polyprenylphenol  (intracellular)
   Genes: MA3_02630 or MA3_04015

5. 2-polyprenylphenol,NADPH:oxygen oxidoreductase (6-hydroxylating) (MNXR18370_i)
   H2O + NADP(+) + 2-Polyprenyl-6-hydroxyphenol ⇌ H(+) + dioxygen + 2-Polyprenylphenol + NADPH  (intracellular)
   Genes: MA3_03300

6. R08775 (MNXR60918_i), EC 1.14.13.-
   H2O + NADP(+) + 2-Polyprenyl-3-methyl-5-hydroxy-6-methoxy-1,4-benzoquinone ⇌ H(+) + dioxygen + NADPH + 2-Polyprenyl-3-methyl-6-methoxy-1,4-benzoquinone  (intracellular)
   Genes: MA3_00940

7. R08774 (MNXR60917_i), EC 2.1.1.201
   S-adenosyl-L-homocysteine + 2-Polyprenyl-3-methyl-6-methoxy-1,4-benzoquinone ⇌ S-adenosyl-L-methionine + 2-Polyprenyl-6-methoxy-1,4-benzoquinone  (intracellular)
   Genes: MA3_03305

8. R08773 (MNXR18374_i), EC 1.14.13.-
   H2O + 2-Polyprenyl-6-methoxy-1,4-benzoquinone ⇌ dioxygen + 2-Polyprenyl-6-methoxyphenol  (intracellular)
   Genes: MA3_02715

9. S-adenosyl-L-methionine:3-polyprenylcatechol 1-O-methyltransferase (MNXR18371_i), EC 2.1.1.222
   H(+) + S-adenosyl-L-homocysteine + 2-Polyprenyl-6-methoxyphenol ⇌ S-adenosyl-L-methionine + 2-Polyprenyl-6-hydroxyphenol  (intracellular)
   Genes: MA3_03030

10. R08781 (MNXR60921_i), EC 2.1.1.114, 2.1.1.64
   S-adenosyl-L-homocysteine + Ubiquinone ⇌ S-adenosyl-L-methionine + 2-Polyprenyl-3-methyl-5-hydroxy-6-methoxy-1,4-benzoquinone  (intracellular)
   Genes: MA3_03030

11. R05614 (MNXR59897_i), EC 2.1.1.64
   H(+) + S-adenosyl-L-homocysteine + Ubiquinone-8 ⇌ S-adenosyl-L-methionine + 5-hydroxy-6-methoxy-3-methyl-2-octaprenyl-1,4-benzoquinone  (intracellular)
   Genes: MA3_03030

12. R06859 (MNXR60302_i), EC 2.1.1.163
   H(+) + Phylloquinone + S-adenosyl-L-homocysteine ⇌ S-adenosyl-L-methionine + demethylphylloquinone  (intracellular)
   Genes: MA3_03305

13. S-adenosyl-L-methione:demethylmenaquinone methyltransferase (MNXR59755_i), EC 2.1.1.163
   H(+) + S-adenosyl-L-homocysteine + Menaquinone ⇌ S-adenosyl-L-methionine + 2-Demethylmenaquinone  (intracellular)
   Genes: MA3_03305

14. methyltransferase (MNXR56039_i), EC 2.1.1.163, 2.1.1.201
   H(+) + S-adenosyl-L-homocysteine + 2-Octaprenyl-3-methyl-6-methoxy-1,4-benzoquinone ⇌ S-adenosyl-L-methionine + 6-methoxy-2-octaprenyl-1,4-benzoquinone  (intracellular)
   Genes: MA3_03305

15. R04989 (MNXR36135_i), EC 1.14.13.-
   2-methoxy-6-(all-trans-octaprenyl)phenol + dioxygen + NADPH ⇌ 6-methoxy-2-octaprenyl-1,4-benzoquinone + H2O + NADP(+)  (intracellular)
   Genes: MA3_02715

16. R04984 (MNXR59753_i), EC 1.14.13.-
   H(+) + H2O + NADP(+) + 2-Hexaprenyl-3-methyl-5-hydroxy-6-methoxy-1,4-benzoquinone ⇌ H(+) + dioxygen + NADPH + 2-Hexaprenyl-3-methyl-6-methoxy-1,4-benzoquinone  (intracellular)
   Genes: MA3_00940

17. L-tyrosine:2-oxoglutarate aminotransferase (MNXR32524_i), EC 2.6.1.1, 2.6.1.5, 2.6.1.57, 2.6.1.9
   2-oxoglutarate + L-tyrosine zwitterion ⇌ 3-(4-hydroxyphenyl)pyruvate + L-glutamate  (intracellular)
   Genes: MA3_00440

18. Polyisopentenylpyrolinate:4-hydroxybenzoate nonaprenyltransferase (MNXR59756_i), EC 2.5.1.-, 2.5.1.39
   H(+) + diphosphate(3-) + 4-Hydroxy-3-polyprenylbenzoate ⇌ 4-hydroxybenzoate + all-trans-Polyprenyl diphosphate  (intracellular)
   Genes: MA3_03335

19. all-trans-octaprenyl-diphosphate:4-hydroxybenzoate 3-octaprenyltransferase (MNXR55621_i), EC 2.5.1.-, 2.5.1.39
   4-hydroxybenzoate + all-trans-Octaprenyl diphosphate ⇌ diphosphate(3-) + 4-hydroxy-3-octaprenylbenzoate  (intracellular)
   Genes: MA3_03335

Genes: MA3_03030, MA3_03300, MA3_02630, MA3_04015, MA3_03335, MA3_03305, MA3_00940, MA3_02715, MA3_00440